Organism: Bacteroides sp. 1_1_30
Category: Metabolite Pathway / Metabolic
Propagated by homology from SMP0000938

## Description
The pathways of the metabolism of phenylalaline begins with the conversion of chorismate to prephenate through a P-protein (chorismate mutase:pheA). Prephenate then interacts with a hydrogen ion through the same previous enzyme resulting in a release of carbon dioxide, water and a phenolpyruvic acid. Three enzymes those enconde by tyrB, aspC and ilvE are involved in catalyzing the third step of these pathways, all three can contribute to the synthesis of phenylalanine: only tyrB and aspC contribute to biosynthesis of tyrosine. Phenolpyruvic acid can also be obtained from a reversivle reaction with ammonia, a reduced acceptor and a D-amino acid dehydrogenase, resulting in a water, an acceptor and a D-phenylalanine, which can be then transported into the periplasmic space by aromatic amino acid exporter. L-phenylalanine also interacts in two reversible reactions, one involved with oxygen through a catalase peroxidase resulting in a carbon dioxide and 2-phenylacetamide. The other reaction involved an interaction with oxygen through a phenylalanine aminotransferase resulting in a oxoglutaric acid and phenylpyruvic acid. L-phenylalanine can be imported into the cytoplasm through an aromatic amino acid:H+ symporter AroP. The compound can also be imported into the periplasmic space through a transporter: L-amino acid efflux transporter.

Pathway: Phenylalanine Metabolism (SMP0422306)